Pathway: Biosynthesis of secondary metabolites - Lysinibacillus macroides (part 1 of 2)
KEGG pathway lmac01110
Organism: Lysinibacillus macroides (Prokaryotes > Bacteria > Bacilli > Lysinibacillus)
Derived from the reference map by orthology, which does not show that the pathway is active here.
Class: Pathway map

Histidine biosynthesis, PRPP => histidine (module M00026, complete in this genome)
Step 1: 5-Phospho-alpha-D-ribose 1-diphosphate <=> 1-(5-Phospho-D-ribosyl)-ATP. 1-(5-Phospho-D-ribosyl)-ATP + Diphosphate <=> ATP + 5-Phospho-alpha-D-ribose 1-diphosphate (R01071, EC 2.4.2.17). Catalysed by ATP phosphoribosyltransferase: I6G82_00615; ATP phosphoribosyltransferase regulatory subunit: I6G82_00610.
Step 2: 1-(5-Phospho-D-ribosyl)-ATP <=> Phosphoribosyl-AMP. 1-(5-Phospho-D-ribosyl)-ATP + H2O <=> Phosphoribosyl-AMP + Diphosphate (R04035, EC 3.6.1.31). Catalysed by phosphoribosyl-AMP cyclohydrolase / phosphoribosyl-ATP pyrophosphohydrolase: I6G82_00640.
Step 3: Phosphoribosyl-AMP <=> 5-(5-Phospho-D-ribosylaminoformimino)-1-(5-phosphoribosyl)-imidazole-4-carboxamide. Phosphoribosyl-AMP + H2O <=> 5-(5-Phospho-D-ribosylaminoformimino)-1-(5-phosphoribosyl)-imidazole-4-carboxamide (R04037, EC 3.5.4.19). Catalysed by phosphoribosyl-AMP cyclohydrolase / phosphoribosyl-ATP pyrophosphohydrolase: I6G82_00640.
Step 4: 5-(5-Phospho-D-ribosylaminoformimino)-1-(5-phosphoribosyl)-imidazole-4-carboxamide <=> N-(5'-Phospho-D-1'-ribulosylformimino)-5-amino-1-(5''-phospho-D-ribosyl)-4-imidazolecarboxamide (R04640, EC 5.3.1.16). Catalysed by phosphoribosylformimino-5-aminoimidazole carboxamide ribotide isomerase: hisA (I6G82_04200).
Step 5: N-(5'-Phospho-D-1'-ribulosylformimino)-5-amino-1-(5''-phospho-D-ribosyl)-4-imidazolecarboxamide <=> D-erythro-1-(Imidazol-4-yl)glycerol 3-phosphate. N-(5'-Phospho-D-1'-ribulosylformimino)-5-amino-1-(5''-phospho-D-ribosyl)-4-imidazolecarboxamide + L-Glutamine <=> D-erythro-1-(Imidazol-4-yl)glycerol 3-phosphate + 1-(5'-Phosphoribosyl)-5-amino-4-imidazolecarboxamide + L-Glutamate (R04558, EC 4.3.2.10). Catalysed by imidazole glycerol-phosphate synthase subunit HisF: hisF (I6G82_00635); imidazole glycerol-phosphate synthase subunit HisH: hisH (I6G82_00630).
Step 6: D-erythro-1-(Imidazol-4-yl)glycerol 3-phosphate <=> 3-(Imidazol-4-yl)-2-oxopropyl phosphate. D-erythro-1-(Imidazol-4-yl)glycerol 3-phosphate <=> 3-(Imidazol-4-yl)-2-oxopropyl phosphate + H2O (R03457, EC 4.2.1.19). Catalysed by imidazoleglycerol-phosphate dehydratase: hisB (I6G82_00625).
Step 7: 3-(Imidazol-4-yl)-2-oxopropyl phosphate <=> L-Histidinol phosphate. L-Histidinol phosphate + 2-Oxoglutarate <=> 3-(Imidazol-4-yl)-2-oxopropyl phosphate + L-Glutamate (R03243, EC 2.6.1.9). Catalysed by histidinol-phosphate aminotransferase: I6G82_10975.
Step 8: L-Histidinol phosphate <=> L-Histidinol. L-Histidinol phosphate + H2O <=> L-Histidinol + Orthophosphate (R03013, EC 3.1.3.15). Catalysed by histidinol-phosphatase (PHP family): hisJ (I6G82_02955).
Step 9: L-Histidinol <=> L-Histidinal. L-Histidinol + NAD+ <=> L-Histidinal + NADH + H+ (R03012, EC 1.1.1.23). Catalysed by histidinol dehydrogenase: hisD (I6G82_00620).
Step 10: L-Histidinal <=> L-Histidine. L-Histidinal + H2O + NAD+ <=> L-Histidine + NADH + H+ (R01163, EC 1.1.1.23). Catalysed by histidinol dehydrogenase: hisD.

Riboflavin biosynthesis, plants and bacteria, GTP => riboflavin/FMN/FAD (module M00125, complete in this genome)
Step 1: GTP <=> 2,5-Diamino-6-(5-phospho-D-ribosylamino)pyrimidin-4(3H)-one. GTP + 4 H2O <=> Formate + 2,5-Diamino-6-(5-phospho-D-ribosylamino)pyrimidin-4(3H)-one + 2 Orthophosphate (R00425, EC 3.5.4.25). Catalysed by 3,4-dihydroxy 2-butanone 4-phosphate synthase / GTP cyclohydrolase II: I6G82_12665.
Step 2: 2,5-Diamino-6-(5-phospho-D-ribosylamino)pyrimidin-4(3H)-one <=> 5-Amino-6-(5'-phosphoribosylamino)uracil. 2,5-Diamino-6-(5-phospho-D-ribosylamino)pyrimidin-4(3H)-one + H2O <=> 5-Amino-6-(5'-phosphoribosylamino)uracil + Ammonia (R03459, EC 3.5.4.26). Catalysed by diaminohydroxyphosphoribosylaminopyrimidine deaminase / 5-amino-6-(5-phosphoribosylamino)uracil reductase: ribD (I6G82_12675).
Step 3: 5-Amino-6-(5'-phosphoribosylamino)uracil <=> 5-Amino-6-(5'-phospho-D-ribitylamino)uracil. 5-Amino-6-(5'-phospho-D-ribitylamino)uracil + NADP+ <=> 5-Amino-6-(5'-phosphoribosylamino)uracil + NADPH + H+ (R03458, EC 1.1.1.193). Catalysed by diaminohydroxyphosphoribosylaminopyrimidine deaminase / 5-amino-6-(5-phosphoribosylamino)uracil reductase: ribD.
Step 4: 5-Amino-6-(5'-phospho-D-ribitylamino)uracil <=> 5-Amino-6-(1-D-ribitylamino)uracil. 5-Amino-6-(5'-phospho-D-ribitylamino)uracil + H2O <=> 5-Amino-6-(1-D-ribitylamino)uracil + Orthophosphate (R07280, EC 3.1.3.104). Catalysed by 5-amino-6-(5-phospho-D-ribitylamino)uracil phosphatase: I6G82_14805.
Step 5: New starting compound: D-Ribulose 5-phosphate <=> L-3,4-Dihydroxybutan-2-one 4-phosphate. D-Ribulose 5-phosphate <=> L-3,4-Dihydroxybutan-2-one 4-phosphate + Formate (R07281, EC 4.1.99.12). Catalysed by 3,4-dihydroxy 2-butanone 4-phosphate synthase / GTP cyclohydrolase II: I6G82_12665.
Step 6: 5-Amino-6-(1-D-ribitylamino)uracil + L-3,4-Dihydroxybutan-2-one 4-phosphate <=> 6,7-Dimethyl-8-(D-ribityl)lumazine. 5-Amino-6-(1-D-ribitylamino)uracil + L-3,4-Dihydroxybutan-2-one 4-phosphate <=> 6,7-Dimethyl-8-(D-ribityl)lumazine + 2 H2O + Orthophosphate (R04457, EC 2.5.1.78). Catalysed by 6,7-dimethyl-8-ribityllumazine synthase: I6G82_12660.
Step 7: 6,7-Dimethyl-8-(D-ribityl)lumazine <=> Riboflavin. 2 6,7-Dimethyl-8-(D-ribityl)lumazine <=> Riboflavin + 5-Amino-6-(1-D-ribitylamino)uracil (R00066, EC 2.5.1.9). Catalysed by riboflavin synthase: ribE (I6G82_12670).
Step 8: Riboflavin <=> FMN. ATP + Riboflavin <=> ADP + FMN (R00549, EC 2.7.1.26). Catalysed by riboflavin kinase / FMN adenylyltransferase: ribF (I6G82_13100).
Step 9: FMN <=> FAD. ATP + FMN <=> Diphosphate + FAD (R00161, EC 2.7.7.2). Catalysed by riboflavin kinase / FMN adenylyltransferase: ribF.

Siroheme biosynthesis, glutamyl-tRNA => siroheme (module M00846, complete in this genome)
Step 1: L-Glutamyl-tRNA(Glu) <=> (S)-4-Amino-5-oxopentanoate. L-Glutamyl-tRNA(Glu) + NADPH + H+ <=> (S)-4-Amino-5-oxopentanoate + tRNA(Glu) + NADP+ (R04109, EC 1.2.1.70). Catalysed by glutamyl-tRNA reductase: I6G82_03735.
Step 2: (S)-4-Amino-5-oxopentanoate <=> 5-Aminolevulinate. 5-Aminolevulinate <=> (S)-4-Amino-5-oxopentanoate (R02272, EC 5.4.3.8). Catalysed by glutamate-1-semialdehyde 2,1-aminomutase: hemL (I6G82_03760), hemL (I6G82_23035), I6G82_23510.
Step 3: 5-Aminolevulinate <=> Porphobilinogen. 2 5-Aminolevulinate <=> Porphobilinogen + 2 H2O (R00036, EC 4.2.1.24). Catalysed by porphobilinogen synthase: hemB (I6G82_03755), hemB (I6G82_11680).
Step 4: Porphobilinogen <=> Hydroxymethylbilane. 4 Porphobilinogen + H2O <=> Hydroxymethylbilane + 4 Ammonia (R00084, EC 2.5.1.61). Catalysed by hydroxymethylbilane synthase: hemC (I6G82_03745).
Step 5: Hydroxymethylbilane <=> Uroporphyrinogen III. Hydroxymethylbilane <=> Uroporphyrinogen III + H2O (R03165, EC 4.2.1.75). Catalysed by uroporphyrinogen-III synthase: I6G82_03750.
Step 6: Uroporphyrinogen III <=> Precorrin 2. 2 S-Adenosyl-L-methionine + Uroporphyrinogen III <=> 2 S-Adenosyl-L-homocysteine + Precorrin 2 (R03194, EC 2.1.1.107). Catalysed by uroporphyrin-III C-methyltransferase: cobA (I6G82_01215), cobA (I6G82_05970).
Step 7: Precorrin 2 <=> Sirohydrochlorin. Precorrin 2 + NAD+ <=> Sirohydrochlorin + NADH + H+ (R03947, EC 1.3.1.76). Catalysed by precorrin-2 dehydrogenase: I6G82_05965.
Step 8: Sirohydrochlorin <=> Siroheme. Siroheme + 2 H+ <=> Fe2+ + Sirohydrochlorin (R02864, EC 4.99.1.4). Catalysed by sirohydrochlorin ferrochelatase: I6G82_01220.

Shikimate pathway, phosphoenolpyruvate + erythrose-4P => chorismate (module M00022, complete in this genome)
Step 1: Phosphoenolpyruvate + D-Erythrose 4-phosphate <=> 2-Dehydro-3-deoxy-D-arabino-heptonate 7-phosphate. Phosphoenolpyruvate + D-Erythrose 4-phosphate + H2O <=> 2-Dehydro-3-deoxy-D-arabino-heptonate 7-phosphate + Orthophosphate (R01826, EC 2.5.1.54). Catalysed by 3-deoxy-7-phosphoheptulonate synthase / chorismate mutase: I6G82_02295.
Step 2: 2-Dehydro-3-deoxy-D-arabino-heptonate 7-phosphate <=> 3-Dehydroquinate. 2-Dehydro-3-deoxy-D-arabino-heptonate 7-phosphate <=> 3-Dehydroquinate + Orthophosphate (R03083, EC 4.2.3.4). Catalysed by 3-dehydroquinate synthase: I6G82_10985.
Step 3: 3-Dehydroquinate <=> 3-Dehydroshikimate. 3-Dehydroquinate <=> 3-Dehydroshikimate + H2O (R03084, EC 4.2.1.10). Catalysed by 3-dehydroquinate dehydratase II: aroQ (I6G82_05370).
Step 4: 3-Dehydroshikimate <=> Shikimate. Shikimate + NADP+ <=> 3-Dehydroshikimate + NADPH + H+ (R02413, EC 1.1.1.25). Catalysed by shikimate dehydrogenase: aroE (I6G82_04310).
Step 5: Shikimate <=> Shikimate 3-phosphate. ATP + Shikimate <=> ADP + Shikimate 3-phosphate (R02412, EC 2.7.1.71). Catalysed by shikimate kinase: I6G82_05180.
Step 6: Shikimate 3-phosphate <=> 5-O-(1-Carboxyvinyl)-3-phosphoshikimate. Phosphoenolpyruvate + Shikimate 3-phosphate <=> Orthophosphate + 5-O-(1-Carboxyvinyl)-3-phosphoshikimate (R03460, EC 2.5.1.19). Catalysed by 3-phosphoshikimate 1-carboxyvinyltransferase: aroA (I6G82_10965).
Step 7: 5-O-(1-Carboxyvinyl)-3-phosphoshikimate <=> Chorismate. 5-O-(1-Carboxyvinyl)-3-phosphoshikimate <=> Chorismate + Orthophosphate (R01714, EC 4.2.3.5). Catalysed by chorismate synthase: aroC (I6G82_10990).

Tryptophan biosynthesis, chorismate => tryptophan (module M00023, complete in this genome)
Step 1: Chorismate <=> Anthranilate. Chorismate + Ammonia <=> Anthranilate + Pyruvate + H2O (R00985, EC 4.1.3.27). Catalysed by anthranilate synthase component I: I6G82_04020, trpE (I6G82_05045); anthranilate synthase component II: I6G82_05050. Alternatively: Chorismate + L-Glutamine <=> Anthranilate + Pyruvate + L-Glutamate (R00986, EC 4.1.3.27). Catalysed by anthranilate synthase component I: I6G82_04020, trpE; anthranilate synthase component II: I6G82_05050.
Step 2: Anthranilate <=> N-(5-Phospho-D-ribosyl)anthranilate. N-(5-Phospho-D-ribosyl)anthranilate + Diphosphate <=> Anthranilate + 5-Phospho-alpha-D-ribose 1-diphosphate (R01073, EC 2.4.2.18). Catalysed by anthranilate phosphoribosyltransferase: trpD (I6G82_04025).
Step 3: N-(5-Phospho-D-ribosyl)anthranilate <=> 1-(2-Carboxyphenylamino)-1-deoxy-D-ribulose 5-phosphate (R03509, EC 5.3.1.24). Catalysed by phosphoribosylanthranilate isomerase: I6G82_04035.
Step 4: 1-(2-Carboxyphenylamino)-1-deoxy-D-ribulose 5-phosphate <=> Indoleglycerol phosphate. 1-(2-Carboxyphenylamino)-1-deoxy-D-ribulose 5-phosphate <=> Indoleglycerol phosphate + CO2 + H2O (R03508, EC 4.1.1.48). Catalysed by indole-3-glycerol phosphate synthase: trpC (I6G82_04030).
Step 5: Indoleglycerol phosphate <=> L-Tryptophan. L-Serine + Indoleglycerol phosphate <=> L-Tryptophan + D-Glyceraldehyde 3-phosphate + H2O (R02722, EC 4.2.1.20). Catalysed by tryptophan synthase alpha chain: I6G82_04045; tryptophan synthase beta chain: trpB (I6G82_04040), trpB (I6G82_16000).

Glyoxylate cycle (module M00012, complete in this genome)
Step 1: Acetyl-CoA + Oxaloacetate <=> Citrate. Citrate + CoA <=> Acetyl-CoA + H2O + Oxaloacetate (R00351, EC 2.3.3.1, 2.3.3.5). Catalysed by citrate synthase: citZ (I6G82_03105).
Step 2: Citrate <=> cis-Aconitate. Citrate <=> cis-Aconitate + H2O (R01325, EC 4.2.1.3). Catalysed by aconitate hydratase: acnA (I6G82_08170).
Step 3: cis-Aconitate <=> Isocitrate. Isocitrate <=> cis-Aconitate + H2O (R01900, EC 4.2.1.3). Catalysed by aconitate hydratase: acnA.
Step 4: Isocitrate <=> Glyoxylate. Isocitrate <=> Succinate + Glyoxylate (R00479, EC 4.1.3.1). Catalysed by isocitrate/methylisocitrate lyase: aceA (I6G82_17995).
Step 5: Acetyl-CoA + Glyoxylate <=> (S)-Malate. (S)-Malate + CoA <=> Acetyl-CoA + H2O + Glyoxylate (R00472, EC 2.3.3.9). Catalysed by malate synthase: I6G82_19760.
Step 6: (S)-Malate <=> Oxaloacetate. (S)-Malate + NAD+ <=> Oxaloacetate + NADH + H+ (R00342, EC 1.1.1.37). Catalysed by malate dehydrogenase: mdh (I6G82_03115), mdh (I6G82_09120), mdh (I6G82_10415).

Threonine biosynthesis, aspartate => homoserine => threonine (module M00018, complete in this genome)
Step 1: L-Aspartate <=> 4-Phospho-L-aspartate. ATP + L-Aspartate <=> ADP + 4-Phospho-L-aspartate (R00480, EC 2.7.2.4). Catalysed by aspartate kinase: I6G82_03415, I6G82_08905.
Step 2: 4-Phospho-L-aspartate <=> L-Aspartate 4-semialdehyde. L-Aspartate 4-semialdehyde + Orthophosphate + NADP+ <=> 4-Phospho-L-aspartate + NADPH + H+ (R02291, EC 1.2.1.11). Catalysed by aspartate-semialdehyde dehydrogenase: I6G82_13040.
Step 3: L-Aspartate 4-semialdehyde <=> L-Homoserine. L-Homoserine + NAD+ <=> L-Aspartate 4-semialdehyde + NADH + H+ (R01773, EC 1.1.1.3). Catalysed by homoserine dehydrogenase: I6G82_16505. Alternatively: L-Homoserine + NADP+ <=> L-Aspartate 4-semialdehyde + NADPH + H+ (R01775, EC 1.1.1.3). Catalysed by homoserine dehydrogenase: I6G82_16505.
Step 4: L-Homoserine <=> O-Phospho-L-homoserine. ATP + L-Homoserine <=> ADP + O-Phospho-L-homoserine (R01771, EC 2.7.1.39). Catalysed by homoserine kinase: I6G82_21485.
Step 5: O-Phospho-L-homoserine <=> L-Threonine. O-Phospho-L-homoserine + H2O <=> L-Threonine + Orthophosphate (R01466, EC 4.2.3.1). Catalysed by threonine synthase: I6G82_21490.

Leucine biosynthesis, 2-oxoisovalerate => 2-oxoisocaproate (module M00432, complete in this genome)
Step 1: 3-Methyl-2-oxobutanoic acid + Acetyl-CoA <=> alpha-Isopropylmalate. alpha-Isopropylmalate + CoA <=> Acetyl-CoA + 3-Methyl-2-oxobutanoic acid + H2O (R01213, EC 2.3.3.13). Catalysed by 2-isopropylmalate synthase: I6G82_21125.
Step 2: alpha-Isopropylmalate <=> (2R,3S)-3-Isopropylmalate. alpha-Isopropylmalate <=> 2-Isopropylmaleate + H2O (R03968, EC 4.2.1.33). Catalysed by 3-isopropylmalate/(R)-2-methylmalate dehydratase large subunit: leuC (I6G82_06155); 3-isopropylmalate/(R)-2-methylmalate dehydratase small subunit: leuD (I6G82_06160). Then: (2R,3S)-3-Isopropylmalate <=> 2-Isopropylmaleate + H2O (R04001, EC 4.2.1.33). Catalysed by 3-isopropylmalate/(R)-2-methylmalate dehydratase large subunit: leuC; 3-isopropylmalate/(R)-2-methylmalate dehydratase small subunit: leuD.
Step 3: (2R,3S)-3-Isopropylmalate => 4-Methyl-2-oxopentanoate. (2R,3S)-3-Isopropylmalate + NAD+ <=> (2S)-2-Isopropyl-3-oxosuccinate + NADH + H+ (R04426, EC 1.1.1.85). Catalysed by 3-isopropylmalate dehydrogenase: leuB (I6G82_06150). Then: 4-Methyl-2-oxopentanoate + CO2 <=> (2S)-2-Isopropyl-3-oxosuccinate (R01652). Non-enzymatic.

Cysteine biosynthesis, serine => cysteine (module M00021, complete in this genome)
Step 1: L-Serine <=> O-Acetyl-L-serine. L-Serine + Acetyl-CoA <=> O-Acetyl-L-serine + CoA (R00586, EC 2.3.1.30). Catalysed by serine O-acetyltransferase: I6G82_16345.
Step 2: O-Acetyl-L-serine + Hydrogen sulfide <=> L-Cysteine. O-Acetyl-L-serine + Hydrogen sulfide <=> L-Cysteine + Acetate (R00897, EC 2.5.1.47). Catalysed by cysteine synthase: cysK (I6G82_18260).

Heme biosynthesis, plants and bacteria, glutamate => heme (module M00121, partly present)
Step 1: L-Glutamate <=> L-Glutamyl-tRNA(Glu). Reaction R05578. No gene is listed for this step.
Step 2: L-Glutamyl-tRNA(Glu) <=> (S)-4-Amino-5-oxopentanoate. Reaction R04109 (I6G82_03735), as in step 1 of module M00846.
Step 3: (S)-4-Amino-5-oxopentanoate <=> 5-Aminolevulinate. Reaction R02272 (hemL, I6G82_23510), as in step 2 of module M00846.
Step 4: 5-Aminolevulinate <=> Porphobilinogen. Reaction R00036 (hemB), as in step 3 of module M00846.
Step 5: Porphobilinogen <=> Hydroxymethylbilane. Reaction R00084 (hemC), as in step 4 of module M00846.
Step 6: Hydroxymethylbilane <=> Uroporphyrinogen III. Reaction R03165 (I6G82_03750), as in step 5 of module M00846.
Step 7: Uroporphyrinogen III <=> Coproporphyrinogen III. Uroporphyrinogen III <=> Coproporphyrinogen III + 4 CO2 (R03197, EC 4.1.1.37). Catalysed by uroporphyrinogen decarboxylase: hemE (I6G82_00430).
Step 8: Coproporphyrinogen III <=> Protoporphyrinogen IX. Coproporphyrinogen III + 2 S-Adenosyl-L-methionine <=> Protoporphyrinogen IX + 2 CO2 + 2 L-Methionine + 2 5'-Deoxyadenosine (R06895, EC 1.3.98.3). Catalysed by oxygen-independent coproporphyrinogen III oxidase: I6G82_00290, I6G82_04490.
Step 9: Protoporphyrinogen IX <=> Protoporphyrin. Protoporphyrinogen IX + 3 Oxygen <=> Protoporphyrin + 3 Hydrogen peroxide (R03222, EC 1.3.3.4). Catalysed by protoporphyrinogen/coproporphyrinogen III oxidase: hemY (I6G82_00440), I6G82_22140.
Step 10: Protoporphyrin <=> Heme. Protoporphyrin + Fe2+ <=> Heme + 2 H+ (R00310, EC 4.98.1.1). Catalysed by protoporphyrin/coproporphyrin ferrochelatase: hemH (I6G82_00435).

Valine/isoleucine biosynthesis, pyruvate => valine / 2-oxobutanoate => isoleucine (module M00019, partly present)
Step 1: Pyruvate <=> (S)-2-Acetolactate. (S)-2-Acetolactate + CO2 <=> 2 Pyruvate (R00226, EC 2.2.1.6). Catalysed by acetolactate synthase I/II/III large subunit: ilvB (I6G82_06135); acetolactate synthase I/III small subunit: ilvN (I6G82_06140).
Step 2: (S)-2-Acetolactate <=> 3-Hydroxy-3-methyl-2-oxobutanoic acid (R05071, EC 1.1.1.86). Catalysed by ketol-acid reductoisomerase: ilvC (I6G82_06145).
Step 3: 3-Hydroxy-3-methyl-2-oxobutanoic acid <=> (R)-2,3-Dihydroxy-3-methylbutanoate. (R)-2,3-Dihydroxy-3-methylbutanoate + NADP+ <=> 3-Hydroxy-3-methyl-2-oxobutanoic acid + NADPH + H+ (R04440, EC 1.1.1.86). Catalysed by ketol-acid reductoisomerase: ilvC.
  Alternative to steps 2-3: (S)-2-Acetolactate => (R)-2,3-Dihydroxy-3-methylbutanoate. (R)-2,3-Dihydroxy-3-methylbutanoate + NADP+ <=> (S)-2-Acetolactate + NADPH + H+ (R04439, EC 1.1.1.86). Catalysed by ketol-acid reductoisomerase: ilvC.
Step 4: (R)-2,3-Dihydroxy-3-methylbutanoate <=> 3-Methyl-2-oxobutanoic acid. (R)-2,3-Dihydroxy-3-methylbutanoate <=> 3-Methyl-2-oxobutanoic acid + H2O (R04441, EC 4.2.1.9). Catalysed by dihydroxy-acid dehydratase: ilvD (I6G82_06130).
Step 5: 3-Methyl-2-oxobutanoic acid <=> L-Valine. Reaction R01214. No gene is listed for this step.
Step 6: New starting compound: 2-Oxobutanoate <=> (S)-2-Aceto-2-hydroxybutanoate. Pyruvate + 2-Oxobutanoate <=> (S)-2-Aceto-2-hydroxybutanoate + CO2 (R08648, EC 2.2.1.6). Catalysed by acetolactate synthase I/II/III large subunit: ilvB; acetolactate synthase I/III small subunit: ilvN.
Step 7: (S)-2-Aceto-2-hydroxybutanoate <=> (R)-3-Hydroxy-3-methyl-2-oxopentanoate (R05069, EC 1.1.1.86). Catalysed by ketol-acid reductoisomerase: ilvC.
Step 8: (R)-3-Hydroxy-3-methyl-2-oxopentanoate <=> (R)-2,3-Dihydroxy-3-methylpentanoate. (R)-2,3-Dihydroxy-3-methylpentanoate + NADP+ <=> (R)-3-Hydroxy-3-methyl-2-oxopentanoate + NADPH + H+ (R05068, EC 1.1.1.86). Catalysed by ketol-acid reductoisomerase: ilvC.
Step 9: (R)-2,3-Dihydroxy-3-methylpentanoate <=> (S)-3-Methyl-2-oxopentanoic acid. (R)-2,3-Dihydroxy-3-methylpentanoate <=> (S)-3-Methyl-2-oxopentanoic acid + H2O (R05070, EC 4.2.1.9). Catalysed by dihydroxy-acid dehydratase: ilvD.
Step 10: (S)-3-Methyl-2-oxopentanoic acid <=> L-Isoleucine. Reaction R02199. No gene is listed for this step.

Menaquinone biosynthesis, chorismate (+ polyprenyl-PP) => menaquinol (module M00116, partly present)
Step 1: Chorismate <=> Isochorismate (R01717, EC 5.4.4.2). Catalysed by isochorismate synthase: I6G82_03610; menaquinone-specific isochorismate synthase: I6G82_01795.
Step 2: Isochorismate <=> 2-Succinyl-5-enolpyruvyl-6-hydroxy-3-cyclohexene-1-carboxylate. Isochorismate + 2-Oxoglutarate <=> 2-Succinyl-5-enolpyruvyl-6-hydroxy-3-cyclohexene-1-carboxylate + CO2 (R08165, EC 2.2.1.9). Catalysed by 2-succinyl-5-enolpyruvyl-6-hydroxy-3-cyclohexene-1-carboxylate synthase: menD (I6G82_01800).
Step 3: 2-Succinyl-5-enolpyruvyl-6-hydroxy-3-cyclohexene-1-carboxylate <=> (1R,6R)-6-Hydroxy-2-succinylcyclohexa-2,4-diene-1-carboxylate. 2-Succinyl-5-enolpyruvyl-6-hydroxy-3-cyclohexene-1-carboxylate <=> (1R,6R)-6-Hydroxy-2-succinylcyclohexa-2,4-diene-1-carboxylate + Pyruvate (R08166, EC 4.2.99.20). Catalysed by 2-succinyl-6-hydroxy-2,4-cyclohexadiene-1-carboxylate synthase: menH (I6G82_01805).
Step 4: (1R,6R)-6-Hydroxy-2-succinylcyclohexa-2,4-diene-1-carboxylate <=> 2-Succinylbenzoate. 2-Succinylbenzoate + H2O <=> (1R,6R)-6-Hydroxy-2-succinylcyclohexa-2,4-diene-1-carboxylate (R04031, EC 4.2.1.113). Catalysed by o-succinylbenzoate synthase: menC (I6G82_16230), menC (I6G82_21405).
Step 5: 2-Succinylbenzoate <=> 2-Succinylbenzoyl-CoA. ATP + 2-Succinylbenzoate + CoA <=> AMP + Diphosphate + 2-Succinylbenzoyl-CoA (R04030, EC 6.2.1.26). Catalysed by o-succinylbenzoate---CoA ligase: I6G82_01815.
Step 6: 2-Succinylbenzoyl-CoA <=> 1,4-Dihydroxy-2-naphthoyl-CoA. 2-Succinylbenzoyl-CoA <=> 1,4-Dihydroxy-2-naphthoyl-CoA + H2O (R07263, EC 4.1.3.36). Catalysed by naphthoate synthase: menB (I6G82_01810).
Step 7: 1,4-Dihydroxy-2-naphthoyl-CoA <=> 1,4-Dihydroxy-2-naphthoate. Reaction R07262. No gene is listed for this step.
Step 8: 1,4-Dihydroxy-2-naphthoate + all-trans-Polyprenyl diphosphate <=> Demethylmenaquinol. all-trans-Polyprenyl diphosphate + 1,4-Dihydroxy-2-naphthoate <=> Demethylmenaquinol + Diphosphate + CO2 (R10757, EC 2.5.1.74). Catalysed by 1,4-dihydroxy-2-naphthoate polyprenyltransferase: I6G82_01790.
Step 9: Demethylmenaquinol <=> Menaquinol. Demethylmenaquinol + S-Adenosyl-L-methionine <=> Menaquinol + S-Adenosyl-L-homocysteine (R09736, EC 2.1.1.163). Catalysed by demethylmenaquinone methyltransferase / 2-methoxy-6-polyprenyl-1,4-benzoquinol methylase: I6G82_11110.

C5 isoprenoid biosynthesis, non-mevalonate pathway (module M00096, partly present)
Step 1: D-Glyceraldehyde 3-phosphate + Pyruvate <=> 1-Deoxy-D-xylulose 5-phosphate. Pyruvate + D-Glyceraldehyde 3-phosphate <=> 1-Deoxy-D-xylulose 5-phosphate + CO2 (R05636, EC 2.2.1.7). Catalysed by 1-deoxy-D-xylulose-5-phosphate synthase: I6G82_05490.
Step 2: 1-Deoxy-D-xylulose 5-phosphate <=> 2-C-Methyl-D-erythritol 4-phosphate. 2-C-Methyl-D-erythritol 4-phosphate + NADP+ <=> 1-Deoxy-D-xylulose 5-phosphate + NADPH + H+ (R05688, EC 1.1.1.267). Catalysed by 1-deoxy-D-xylulose-5-phosphate reductoisomerase: I6G82_13165.
Step 3: 2-C-Methyl-D-erythritol 4-phosphate <=> 4-(Cytidine 5'-diphospho)-2-C-methyl-D-erythritol. 2-C-Methyl-D-erythritol 4-phosphate + CTP <=> 4-(Cytidine 5'-diphospho)-2-C-methyl-D-erythritol + Diphosphate (R05633, EC 2.7.7.60). Catalysed by 2-C-methyl-D-erythritol 4-phosphate cytidylyltransferase: ispD (I6G82_19640).
Step 4: 4-(Cytidine 5'-diphospho)-2-C-methyl-D-erythritol <=> 2-Phospho-4-(cytidine 5'-diphospho)-2-C-methyl-D-erythritol. 4-(Cytidine 5'-diphospho)-2-C-methyl-D-erythritol + ATP <=> 2-Phospho-4-(cytidine 5'-diphospho)-2-C-methyl-D-erythritol + ADP (R05634, EC 2.7.1.148). Catalysed by 4-diphosphocytidyl-2-C-methyl-D-erythritol kinase: I6G82_18415.
Step 5: 2-Phospho-4-(cytidine 5'-diphospho)-2-C-methyl-D-erythritol <=> 2-C-Methyl-D-erythritol 2,4-cyclodiphosphate. 2-Phospho-4-(cytidine 5'-diphospho)-2-C-methyl-D-erythritol <=> 2-C-Methyl-D-erythritol 2,4-cyclodiphosphate + CMP (R05637, EC 4.6.1.12). Catalysed by 2-C-methyl-D-erythritol 2,4-cyclodiphosphate synthase: I6G82_19650.
Step 6: 2-C-Methyl-D-erythritol 2,4-cyclodiphosphate <=> 1-Hydroxy-2-methyl-2-butenyl 4-diphosphate. 2-C-Methyl-D-erythritol 2,4-cyclodiphosphate + 2 Reduced ferredoxin <=> 1-Hydroxy-2-methyl-2-butenyl 4-diphosphate + H2O + 2 Oxidized ferredoxin (R08689, EC 1.17.7.1). Catalysed by (E)-4-hydroxy-3-methylbut-2-enyl-diphosphate synthase: ispG (I6G82_04955). Alternatively: 1-Hydroxy-2-methyl-2-butenyl 4-diphosphate + H2O + Oxidized flavodoxin <=> 2-C-Methyl-D-erythritol 2,4-cyclodiphosphate + Reduced flavodoxin (R10859, EC 1.17.7.3). Catalysed by (E)-4-hydroxy-3-methylbut-2-enyl-diphosphate synthase: ispG.
Step 7: 1-Hydroxy-2-methyl-2-butenyl 4-diphosphate <=> Isopentenyl diphosphate. 1-Hydroxy-2-methyl-2-butenyl 4-diphosphate + 2 Reduced ferredoxin + 2 H+ <=> Isopentenyl diphosphate + 2 Oxidized ferredoxin + H2O (R05884, EC 1.17.7.4). Catalysed by 4-hydroxy-3-methylbut-2-en-1-yl diphosphate reductase: I6G82_04720.
Step 8: Isopentenyl diphosphate <=> Dimethylallyl diphosphate. Reaction R01123. No gene is listed for this step.

Lysine biosynthesis, DAP aminotransferase pathway, aspartate => lysine (module M00527, partly present)
Step 1: L-Aspartate <=> 4-Phospho-L-aspartate. Reaction R00480 (I6G82_03415, I6G82_08905), as in step 1 of module M00018.
Step 2: 4-Phospho-L-aspartate <=> L-Aspartate 4-semialdehyde. Reaction R02291 (I6G82_13040), as in step 2 of module M00018.
Step 3: L-Aspartate 4-semialdehyde <=> (2S,4S)-4-Hydroxy-2,3,4,5-tetrahydrodipicolinate. L-Aspartate 4-semialdehyde + Pyruvate <=> (2S,4S)-4-Hydroxy-2,3,4,5-tetrahydrodipicolinate + H2O (R10147, EC 4.3.3.7). Catalysed by 4-hydroxy-tetrahydrodipicolinate synthase: dapA (I6G82_13035), dapA (I6G82_16150), dapA (I6G82_17355).
Step 4: (2S,4S)-4-Hydroxy-2,3,4,5-tetrahydrodipicolinate <=> 2,3,4,5-Tetrahydrodipicolinate. 2,3,4,5-Tetrahydrodipicolinate + NAD+ + H2O <=> (2S,4S)-4-Hydroxy-2,3,4,5-tetrahydrodipicolinate + NADH + H+ (R04198, EC 1.17.1.8). Catalysed by 4-hydroxy-tetrahydrodipicolinate reductase: I6G82_10905. Alternatively: 2,3,4,5-Tetrahydrodipicolinate + NADP+ + H2O <=> (2S,4S)-4-Hydroxy-2,3,4,5-tetrahydrodipicolinate + NADPH + H+ (R04199, EC 1.17.1.8). Catalysed by 4-hydroxy-tetrahydrodipicolinate reductase: I6G82_10905.
Step 5: 2,3,4,5-Tetrahydrodipicolinate <=> LL-2,6-Diaminoheptanedioate. LL-2,6-Diaminoheptanedioate + 2-Oxoglutarate <=> 2,3,4,5-Tetrahydrodipicolinate + L-Glutamate + H2O (R07613, EC 2.6.1.83). Catalysed by LL-diaminopimelate aminotransferase: I6G82_07715.
Step 6: LL-2,6-Diaminoheptanedioate <=> meso-2,6-Diaminoheptanedioate. Reaction R02735. No gene is listed for this step.
Step 7: meso-2,6-Diaminoheptanedioate <=> L-Lysine. meso-2,6-Diaminoheptanedioate <=> L-Lysine + CO2 (R00451, EC 4.1.1.20). Catalysed by diaminopimelate decarboxylase: lysA (I6G82_12205).

Ornithine-ammonia cycle (module M00978, partly present)
Step 1: Ammonia <=> L-Glutamine. ATP + L-Glutamate + Ammonia <=> ADP + Orthophosphate + L-Glutamine (R00253, EC 6.3.1.2). Catalysed by glutamine synthetase: glnA (I6G82_12100), glnA (I6G82_12700).
Step 2: L-Glutamine <=> Carbamoyl phosphate. 2 ATP + L-Glutamine + HCO3- + H2O <=> 2 ADP + Orthophosphate + L-Glutamate + Carbamoyl phosphate (R00575, EC 6.3.5.5). Catalysed by carbamoyl-phosphate synthase large subunit: carB (I6G82_13720), I6G82_15305; carbamoyl-phosphate synthase small subunit: carA (I6G82_13725).
Step 3: Carbamoyl phosphate <=> L-Citrulline. Carbamoyl phosphate + L-Ornithine <=> Orthophosphate + L-Citrulline (R01398, EC 2.1.3.3). Catalysed by ornithine carbamoyltransferase: argF (I6G82_03280).
Step 4: L-Citrulline <=> N-(L-Arginino)succinate. ATP + L-Citrulline + L-Aspartate <=> AMP + Diphosphate + N-(L-Arginino)succinate (R01954, EC 6.3.4.5). Catalysed by argininosuccinate synthase: I6G82_06065.
Step 5: N-(L-Arginino)succinate <=> L-Arginine. N-(L-Arginino)succinate <=> Fumarate + L-Arginine (R01086, EC 4.3.2.1). Catalysed by argininosuccinate lyase: argH (I6G82_06070), argH (I6G82_17885).
Step 6: L-Arginine <=> CO2 + Ammonia. Reaction R13308. No gene is listed for this step.

Pantothenate biosynthesis, valine/L-aspartate => pantothenate (module M00119, partly present)
Step 1: L-Valine <=> 3-Methyl-2-oxobutanoic acid. Reaction R01214. No gene is listed for this step.
Step 2: 3-Methyl-2-oxobutanoic acid <=> 2-Dehydropantoate. 5,10-Methylenetetrahydrofolate + 3-Methyl-2-oxobutanoic acid + H2O <=> Tetrahydrofolate + 2-Dehydropantoate (R01226, EC 2.1.2.11). Catalysed by 3-methyl-2-oxobutanoate hydroxymethyltransferase: panB (I6G82_10865).
Step 3: 2-Dehydropantoate <=> (R)-Pantoate. (R)-Pantoate + NADP+ <=> 2-Dehydropantoate + NADPH + H+ (R02472, EC 1.1.1.169). Catalysed by 2-dehydropantoate 2-reductase: I6G82_13905.
Step 4: New starting compound: L-Aspartate <=> beta-Alanine. L-Aspartate <=> beta-Alanine + CO2 (R00489, EC 4.1.1.11). Catalysed by aspartate 1-decarboxylase: panD (I6G82_10855).
Step 5: (R)-Pantoate + beta-Alanine <=> Pantothenate. ATP + (R)-Pantoate + beta-Alanine <=> AMP + Diphosphate + Pantothenate (R02473, EC 6.3.2.1). Catalysed by pantoate--beta-alanine ligase: I6G82_10860.

Phenylalanine biosynthesis, chorismate => phenylpyruvate => phenylalanine (module M00024, partly present)
Step 1: Chorismate <=> Prephenate (R01715, EC 5.4.99.5). Catalysed by chorismate mutase: aroH (I6G82_10980); chorismate mutase: I6G82_03925; 3-deoxy-7-phosphoheptulonate synthase / chorismate mutase: I6G82_02295.
Step 2: Prephenate <=> Phenylpyruvate. Prephenate <=> Phenylpyruvate + H2O + CO2 (R01373, EC 4.2.1.51). Catalysed by prephenate dehydratase: pheA (I6G82_03930).
Step 3: Phenylpyruvate <=> L-Phenylalanine. L-Phenylalanine + 2-Oxoglutarate <=> Phenylpyruvate + L-Glutamate (R00694, EC 2.6.1.1, 2.6.1.9). Catalysed by aspartate aminotransferase: I6G82_10580, I6G82_17310; histidinol-phosphate aminotransferase: I6G82_10975.

C10-C20 isoprenoid biosynthesis, bacteria (module M00364, partly present)
Step 1: Dimethylallyl diphosphate + Isopentenyl diphosphate <=> Geranyl diphosphate. Dimethylallyl diphosphate + Isopentenyl diphosphate <=> Diphosphate + Geranyl diphosphate (R01658, EC 2.5.1.1). Catalysed by geranylgeranyl diphosphate synthase, type II: I6G82_05485.
Step 2: Geranyl diphosphate + Isopentenyl diphosphate <=> trans,trans-Farnesyl diphosphate. Geranyl diphosphate + Isopentenyl diphosphate <=> Diphosphate + trans,trans-Farnesyl diphosphate (R02003, EC 2.5.1.10). Catalysed by geranylgeranyl diphosphate synthase, type II: I6G82_05485.
Step 3: trans,trans-Farnesyl diphosphate + Isopentenyl diphosphate <=> Geranylgeranyl diphosphate. trans,trans-Farnesyl diphosphate + Isopentenyl diphosphate <=> Diphosphate + Geranylgeranyl diphosphate (R02061, EC 2.5.1.29). Catalysed by geranylgeranyl diphosphate synthase, type II: I6G82_05485.

Further reactions
  trans,trans-Farnesyl diphosphate <=> Presqualene diphosphate. 2 trans,trans-Farnesyl diphosphate <=> Diphosphate + Presqualene diphosphate (R00702, EC 2.5.1.21). Catalysed by farnesyl-diphosphate farnesyltransferase: I6G82_10300.
  Presqualene diphosphate <=> Squalene. Presqualene diphosphate + NADPH + H+ <=> Diphosphate + Squalene + NADP+ (R02872, EC 2.5.1.21). Catalysed by farnesyl-diphosphate farnesyltransferase: I6G82_10300.
  3-Oxo-OPC8-CoA <=> OPC6-CoA. OPC6-CoA + Acetyl-CoA <=> CoA + 3-Oxo-OPC8-CoA (R07891, EC 2.3.1.16). Catalysed by acetyl-CoA acyltransferase: I6G82_00980, I6G82_11015.
  3-Oxo-OPC6-CoA <=> OPC4-CoA. OPC4-CoA + Acetyl-CoA <=> CoA + 3-Oxo-OPC6-CoA (R07895, EC 2.3.1.16). Catalysed by acetyl-CoA acyltransferase: I6G82_00980, I6G82_11015.
  3-Oxo-OPC4-CoA <=> (+)-7-Isojasmonic acid CoA. (+)-7-Isojasmonic acid CoA + Acetyl-CoA <=> CoA + 3-Oxo-OPC4-CoA (R07899, EC 2.3.1.16). Catalysed by acetyl-CoA acyltransferase: I6G82_00980, I6G82_11015.
  Acetyl-CoA <=> Acetoacetyl-CoA. 2 Acetyl-CoA <=> CoA + Acetoacetyl-CoA (R00238, EC 2.3.1.16, 2.3.1.9). Catalysed by acetyl-CoA C-acetyltransferase: I6G82_05345, I6G82_12275, I6G82_15750, I6G82_16810; acetyl-CoA acyltransferase: I6G82_00980, I6G82_11015.
  2-Phosphoglycolate <=> Glycolate. 2-Phosphoglycolate + H2O <=> Glycolate + Orthophosphate (R01334, EC 3.1.3.18). Catalysed by phosphoglycolate phosphatase: I6G82_09180, I6G82_10730, I6G82_12000, I6G82_21120.
  Hydrogen peroxide <=> Oxygen. 2 Hydrogen peroxide <=> Oxygen + 2 H2O (R00009, EC 1.11.1.6). Catalysed by catalase: I6G82_00120, I6G82_08210, I6G82_14585, I6G82_17410, I6G82_22030, I6G82_23635.
  Glyoxylate + L-Glutamate <=> 2-Oxoglutarate + Glycine. Glycine + 2-Oxoglutarate <=> Glyoxylate + L-Glutamate (R00372, EC 2.6.1.-). Catalysed by 2-aminoadipate transaminase: I6G82_05840.
  Glycine <=> L-Serine. 5,10-Methylenetetrahydrofolate + Glycine + H2O <=> Tetrahydrofolate + L-Serine (R00945, EC 2.1.2.1). Catalysed by glycine hydroxymethyltransferase: I6G82_15585, I6G82_23030.
  Hydroxypyruvate <=> D-Glycerate. D-Glycerate + NAD+ <=> Hydroxypyruvate + NADH + H+ (R01388, EC 1.1.1.26, 1.1.1.29). Catalysed by glyoxylate reductase: I6G82_16445; glycerate dehydrogenase: I6G82_17305.
  Glycine <=> Ammonia. Glycine + Tetrahydrofolate + NAD+ <=> 5,10-Methylenetetrahydrofolate + Ammonia + CO2 + NADH + H+ (R01221, EC 1.4.1.27). Catalysed by glycine cleavage system P protein (glycine dehydrogenase) subunit 1: gcvPA (I6G82_05190); glycine cleavage system P protein (glycine dehydrogenase) subunit 2: gcvPB (I6G82_05195); dihydrolipoyl dehydrogenase: lpdA (I6G82_05560), lpdA (I6G82_14215); glycine cleavage system T protein (aminomethyltransferase): gcvT (I6G82_05185); glycine cleavage system H protein: gcvH (I6G82_01000).
  2-Methoxy-6-all-trans-polyprenyl-1,4-benzoquinol <=> 5-Methoxy-2-methyl-3-(all-trans-polyprenyl)benzene-1,4-diol. S-Adenosyl-L-methionine + 2-Methoxy-6-all-trans-polyprenyl-1,4-benzoquinol <=> S-Adenosyl-L-homocysteine + 5-Methoxy-2-methyl-3-(all-trans-polyprenyl)benzene-1,4-diol (R09737, EC 2.1.1.201). Catalysed by demethylmenaquinone methyltransferase / 2-methoxy-6-polyprenyl-1,4-benzoquinol methylase: I6G82_11110.
  Anthraniloyl-CoA <=> 2-Methylquinolin-4-ol. Anthraniloyl-CoA + 2 Malonyl-CoA <=> 2-Methylquinolin-4-ol + 3 CO2 + 3 CoA (R12049, EC 2.3.1.-). Catalysed by acyl carrier protein: acpP (I6G82_13500).
  Indoleglycerol phosphate <=> Indole. Indoleglycerol phosphate <=> Indole + D-Glyceraldehyde 3-phosphate (R02340, EC 4.2.1.20). Catalysed by tryptophan synthase alpha chain: I6G82_04045; tryptophan synthase beta chain: trpB.
  L-Methionine <=> S-Adenosyl-L-methionine. Orthophosphate + Diphosphate + S-Adenosyl-L-methionine <=> ATP + L-Methionine + H2O (R00177, EC 2.5.1.6). Catalysed by S-adenosylmethionine synthetase: I6G82_01930, I6G82_22690.
  O-Phospho-L-serine <=> N-[(2S)-2-Amino-2-carboxyethyl]-L-glutamate. O-Phospho-L-serine + L-Glutamate <=> N-[(2S)-2-Amino-2-carboxyethyl]-L-glutamate + Orthophosphate (R11705, EC 2.5.1.140). Catalysed by N-(2-amino-2-carboxyethyl)-L-glutamate synthase: sbnA (I6G82_02100).
  N-[(2S)-2-Amino-2-carboxyethyl]-L-glutamate <=> L-2,3-Diaminopropanoate. N-[(2S)-2-Amino-2-carboxyethyl]-L-glutamate + NAD+ + H2O <=> 2-Oxoglutarate + L-2,3-Diaminopropanoate + NADH + H+ (R11655, EC 1.5.1.51). Catalysed by N-[(2S)-2-amino-2-carboxyethyl]-L-glutamate dehydrogenase: sbnB (I6G82_02105).
  dTDP-4-dehydro-beta-L-rhamnose <=> dTDP-L-rhamnose. dTDP-L-rhamnose + NADP+ <=> dTDP-4-dehydro-beta-L-rhamnose + NADPH + H+ (R02777, EC 1.1.1.133). Catalysed by dTDP-4-dehydrorhamnose reductase: I6G82_05860.
  Fe-coproporphyrin III <=> Heme. Fe-coproporphyrin III + 2 Hydrogen peroxide <=> Heme + 2 CO2 + 4 H2O (R11522, EC 1.3.98.5). Catalysed by hydrogen peroxide-dependent heme synthase: I6G82_15865.
  L-Arogenate <=> L-Phenylalanine. L-Arogenate <=> L-Phenylalanine + H2O + CO2 (R00691, EC 4.2.1.51). Catalysed by prephenate dehydratase: pheA.
  trans,trans-Farnesyl diphosphate <=> di-trans,poly-cis-Undecaprenyl diphosphate. trans,trans-Farnesyl diphosphate + 8 Isopentenyl diphosphate <=> di-trans,poly-cis-Undecaprenyl diphosphate + 8 Diphosphate (R06447, EC 2.5.1.31). Catalysed by undecaprenyl diphosphate synthase: I6G82_13175.
  trans,trans-Farnesyl diphosphate <=> all-trans-Heptaprenyl diphosphate. trans,trans-Farnesyl diphosphate + 4 Isopentenyl diphosphate <=> all-trans-Heptaprenyl diphosphate + 4 Diphosphate (R09247, EC 2.5.1.30). Catalysed by heptaprenyl diphosphate synthase component 1: I6G82_11115; heptaprenyl diphosphate synthase component 2: hepT (I6G82_11105).
